Reactions with no subsystem in Succinatimonas sp. UBA6849 (part 2 of 2)
Subsystem of 1947574.0 (lanl/friendlyNets), a genome-scale metabolic model of Succinatimonas sp. UBA6849. It holds 237 reactions and 174 genes.

117. apolipoprotein N-acyltransferase (phosphatidylglycerol, periplasm) (rxn08120_c0)
   Phosphatidylglycerol dihexadecanoyl + applipoprotein <-> 2-Acyl-sn-glycero-3-phosphoglycerol hexadecanoyl + H+ + Lipoprotein  (cytosol)
   Genes: MCI6346542.1

118. Acetyl-CoA:carbon-dioxide ligase (ADP-forming) (rxn06673_c0), EC 6.4.1.2
   Carboxybiotin-carboxyl-carrier protein + Acetyl-CoA -> Malonyl-CoA + Holo-[carboxylase]  (cytosol)
   Genes: MCI6346165.1 and MCI6345194.1

119. 11-methyl-3-hydroxy-dodecanoyl-ACP hydro-lyase (rxn05398_c0), EC 4.2.1.0
   11-methyl-3-hydroxy-dodecanoyl-ACP <-> 11-methyl-trans-dodec-2-enoyl-ACP + H2O  (cytosol)
   Genes: MCI6344894.1 or MCI6346169.1

120. guanylate kinase (GMP:dATP) (rxn09562_c0)
   dATP + H+ + GMP <-> dADP + GDP  (cytosol)
   Genes: MCI6346014.1

121. 6-methyl-3-hydroxy-octanoyl-ACP hydro-lyase (rxn05365_c0), EC 4.2.1.0
   6-methyl-3-hydroxy-octanoyl-ACP <-> 6-methyl-trans-oct-2-enoyl-ACP + H2O  (cytosol)
   Genes: MCI6344894.1

122. RNA transcription (rxn13784_c0)
   -> RNA transcription  (cytosol)
   Genes: (MCI6345378.1 or MCI6345379.1) and MCI6345650.1 and MCI6345330.1 and MCI6345461.1 and (MCI6345863.1 or MCI6345865.1) and (MCI6345378.1 or MCI6345379.1) and MCI6345489.1

123. 3-hydroxyacyl-[acyl-carrier-protein] dehydratase (n-C12:1) (rxn07976_c0), EC 4.2.1.61
   (R)-3-hydroxy-cis-dodec-5-enoyl-[acyl-carrier protein] <-> trans-3-cis-5-dodecenoyl-[acyl-carrier protein] + H2O  (cytosol)
   Genes: MCI6344894.1 or MCI6346169.1

124. murein D,D-carboxypeptidase (murein5p4p) (periplasm) (rxn08893_c0), EC 3.4.16.4
   two linked disacharide pentapeptide and tetrapeptide murein units (uncrosslinked, middle of chain) + H2O <-> D-Alanine + two linked disacharide tetrapeptide murein units (uncrosslinked, middle of chain)  (cytosol)
   Genes: MCI6346528.1 or MCI6344873.1

125. murein D,D-carboxypeptidase (murein5px4p) (periplasm) (rxn08890_c0), EC 3.4.16.4
   two disacharide linked murein units, pentapeptide crosslinked tetrapeptide (A2pm->D-ala) (middle of chain) + H2O <-> D-Alanine + two disacharide linked murein units, tetrapeptide corsslinked tetrapeptide (A2pm->D-ala) (middle of chain)  (cytosol)
   Genes: MCI6346528.1 or MCI6344873.1

126. murein D,D-endopeptidase (murein4px4p) (periplasm) (rxn08895_c0)
   two disacharide linked murein units, tetrapeptide corsslinked tetrapeptide (A2pm->D-ala) (middle of chain) + H2O <-> two linked disacharide tetrapeptide murein units (uncrosslinked, middle of chain)  (cytosol)
   Genes: MCI6346528.1 or MCI6344873.1

127. 3-hydroxyacyl-[acyl-carrier-protein] dehydratase (n-C18:1) (rxn07980_c0), EC 4.2.1.61
   (R)-3-hydroxy-cis-vacc-11-enoyl-[acyl-carrier protein] <-> trans-3-cis-11-vacceoyl-[acyl-carrier protein] + H2O  (cytosol)
   Genes: MCI6344894.1

128. 14-methyl-3-hydroxy-hexa-decanoyl-ACP hydro-lyase (rxn05381_c0), EC 4.2.1.0
   14-methyl-3-hydroxy-hexa-decanoyl-ACP <-> 14-methyl-trans-hexa-dec-2-enoyl-ACP + H2O  (cytosol)
   Genes: MCI6346169.1 or MCI6344894.1

129. aminopeptidase (rxn12643_c0), EC 3.4.13.18
   Ala-Leu + H2O -> L-Leucine + L-Alanine  (cytosol)
   Genes: MCI6346632.1 or MCI6345802.1 or MCI6346181.1

130. 15-methyl-3-hydroxy-hexa-decanoyl-ACP hydro-lyase (rxn05406_c0), EC 4.2.1.0
   15-methyl-3-hydroxy-hexa-decanoyl-ACP <-> 15-methyl-trans-hexa-dec-2-enoyl-ACP + H2O  (cytosol)
   Genes: MCI6344894.1 or MCI6346169.1

131. FACOAL170(anteiso) (rxn05251_c0), EC 6.2.1.3
   fa12 + ATP + CoA -> fa12coa + PPi + AMP  (cytosol)
   Genes: MCI6346408.1 or MCI6345301.1

132. anteisoheptadecanoyl-1-acylglycerol-3-phosphate O-acyltransferase (rxn10215_c0), EC 2.3.1.51
   1-anteisoheptadecanoyl-sn-glycerol 3-phosphate + fa12coa -> CoA + H+ + 1,2-dianteisoheptadecanoyl-sn-glycerol 3-phosphate  (cytosol)
   Genes: MCI6345920.1

133. anteisoheptadecanoyl-glycerol-3-phosphate O-acyltransferase (rxn10206_c0), EC 2.3.1.15
   Glycerol-3-phosphate + fa12coa -> CoA + 1-anteisoheptadecanoyl-sn-glycerol 3-phosphate  (cytosol)
   Genes: MCI6345593.1

134. Protein biosynthesis (rxn13782_c0)
   -> Protein biosynthesis  (cytosol)
   Genes: MCI6346164.1 or MCI6346346.1 or MCI6345383.1 or MCI6345380.1 or (MCI6346639.1 and MCI6345016.1 and MCI6345821.1 and MCI6345135.1 and MCI6346521.1 and MCI6345896.1 and MCI6345381.1 and MCI6345886.1 and MCI6345358.1 and MCI6345871.1 and MCI6345873.1 and MCI6346180.1 and MCI6345941.1 and MCI6345876.1 and MCI6346226.1 and MCI6346229.1 and MCI6345868.1 and MCI6346117.1 and MCI6345463.1 and MCI6345882.1 and MCI6346058.1 and MCI6346227.1 and MCI6345885.1 and MCI6345890.1 and MCI6346118.1 and MCI6345889.1 and MCI6346155.1 and MCI6345111.1 and MCI6345585.1 and MCI6345879.1 and MCI6345651.1 and MCI6346522.1 and MCI6345370.1 and MCI6345887.1 and MCI6345877.1 and MCI6346160.1 and MCI6344817.1 and MCI6345888.1 and MCI6346538.1 and MCI6346008.1 and MCI6345010.1 and MCI6345883.1 and MCI6346032.1 and MCI6346162.1 and MCI6345880.1 and MCI6345382.1 and MCI6345874.1 and MCI6345134.1 and MCI6345961.1 and MCI6345875.1 and MCI6346520.1 and MCI6345869.1 and MCI6346203.1 and MCI6345068.1 and MCI6345872.1 and MCI6345864.1 and MCI6345866.1 and MCI6344780.1 and MCI6345583.1 and MCI6346007.1 and MCI6346204.1 and MCI6345867.1 and MCI6345884.1 and MCI6346254.1 and MCI6345881.1 and MCI6345357.1 and MCI6345878.1)

135. 3-hydroxyacyl-[acyl-carrier-protein] dehydratase (n-C16:1) (rxn07978_c0), EC 4.2.1.61
   (R)-3-hydroxy-cis-palm-9-eoyl-[acyl-carrier protein] <-> trans-3-cis-9-palmitoleoyl-[acyl-carrier protein] + H2O  (cytosol)
   Genes: MCI6344894.1

136. polyphosphate kinase (rxn09176_c0), EC 2.7.4.1
   ATP + Phosphate <-> ADP + PPi  (cytosol)
   Genes: MCI6345513.1

137. dTDP-6-deoxy-L-mannose:NADP+ 4-oxidoreductase (rxn03269_c0), EC 1.1.1.133
   GDP-L-rhamnose + NADP <-> GDP-4-oxo-L-rhamnose + NADPH + H+  (cytosol)
   Genes: MCI6345422.1

138. N-Acetyl-D-glucosamine(anhydrous)N-Acetylmuramyl-tripeptide amidase (rxn08073_c0)
   N-Acetyl-D-glucosamine(anhydrous)N-Acetylmuramyl-tripeptide + H2O <-> L-alanine-D-glutamate-meso-2,6-diaminoheptanedioate + N-Acetyl-D-glucosamine(anhydrous)N-Acetylmuramic acid  (cytosol)
   Genes: MCI6345663.1 or MCI6344810.1

139. anhydrous-N-Acetylmuramyl-tripeptide amidase (rxn08123_c0)
   1,6-anhydrous-N-Acetylmuramyl-tripeptide + H2O <-> L-alanine-D-glutamate-meso-2,6-diaminoheptanedioate + 1,6-anhydrous-N-Acetylmuramate  (cytosol)
   Genes: MCI6345663.1 or MCI6344810.1

140. 1,6-anhydrous-N-Acetylmuramate kinase (rxn08136_c0)
   1,6-anhydrous-N-Acetylmuramate + H2O + ATP -> MurNAc 6-phosphate + ADP  (cytosol)
   Genes: MCI6345110.1

141. anhydrous-N-Acetylmuramyl-tetrapeptide amidase (rxn08124_c0)
   1,6-anhydrous-N-Acetylmuramyl-tetrapeptide + H2O <-> L-alanine-D-glutamate-meso-2,6-diaminoheptanedioate-D-alanine + 1,6-anhydrous-N-Acetylmuramate  (cytosol)
   Genes: MCI6345663.1 or MCI6344810.1

142. UDP-N-acetylmuramate:L-alanyl-gamma-D-glutamyl-meso-diaminopimelate-D-alanine ligase (rxn09360_c0)
   UDP-MurNAc + L-alanine-D-glutamate-meso-2,6-diaminoheptanedioate-D-alanine + ATP -> UDP-N-acetylmuramoyl-L-alanyl-D-gamma-glutamyl-meso-2,6-diaminopimelate-D-alanine + ADP + Phosphate + H+  (cytosol)
   Genes: MCI6345284.1

143. N-Acetyl-D-glucosamine(anhydrous)N-Acetylmuramyl-tetrapeptide amidase (rxn08076_c0)
   N-Acetyl-D-glucosamine(anhydrous)N-Acetylmuramyl-tetrapeptide + H2O <-> L-alanine-D-glutamate-meso-2,6-diaminoheptanedioate-D-alanine + N-Acetyl-D-glucosamine(anhydrous)N-Acetylmuramic acid  (cytosol)
   Genes: MCI6345663.1 or MCI6344810.1

144. isohexadecanoyl-Diacylglycerol kinase (rxn10258_c0), EC 2.7.1.107
   1,2-Diisohexadecanoyl-sn-glycerol + ATP -> ADP + 1,2-diisohexadecanoyl-sn-glycerol 3-phosphate  (cytosol)
   Genes: MCI6346394.1

145. diacylglycerol kinase (n-C18:0) (rxn08299_c0), EC 2.7.1.107
   1,2-Diacyl-sn-glycerol dioctadecanoyl + ATP -> ADP + 1,2-dioctadecanoyl-sn-glycerol 3-phosphate  (cytosol)
   Genes: MCI6346394.1

146. glycerol-3-phosphate acyltransferase (C14:0) (rxn08547_c0), EC 2.3.1.15
   Glycerol-3-phosphate + Myristoyl-ACP -> ACP + 1-tetradecanoyl-sn-glycerol 3-phosphate  (cytosol)
   Genes: MCI6345593.1

147. fatty-acid--CoA ligase (hexadecenoate), peroxisomal (rxn09450_c0)
   ATP + CoA + hexadecenoate -> Hexadecenoyl-CoA + PPi + AMP  (cytosol)
   Genes: MCI6346408.1 or MCI6345301.1

148. 1-Deoxy-D-xylulose kinase (rxn08380_c0), EC 2.7.1.-
   1-Deoxy-D-xylulose + ATP -> ADP + H+ + 1-deoxy-D-xylulose5-phosphate  (cytosol)
   Genes: MCI6345070.1

149. ATP:D-fructose 6-phosphotransferase (rxn00547_c0), EC 2.7.1.1, 2.7.1.4
   D-Fructose + ATP -> ADP + H+ + D-fructose-6-phosphate  (cytosol)
   Genes: MCI6345347.1

150. D-mannose-6-phosphate aldose-ketose-isomerase (rxn00559_c0), EC 5.3.1.8
   D-mannose-6-phosphate <-> D-fructose-6-phosphate  (cytosol)
   Genes: MCI6346249.1

151. D-glucose-6-phosphate aldose-ketose-isomerase (rxn00558_c0), EC 5.3.1.9
   D-glucose-6-phosphate <-> D-fructose-6-phosphate  (cytosol)
   Genes: MCI6345481.1

152. 13-methyl-3-hydroxy-tetra-decanoyl-ACP hydro-lyase (rxn05402_c0), EC 4.2.1.0
   13-methyl-3-hydroxy-tetra-decanoyl-ACP <-> 13-methyl-trans-tetra-dec-2-enoyl-ACP + H2O  (cytosol)
   Genes: MCI6344894.1

153. isoheptadecanoyl-Diacylglycerol kinase (rxn10253_c0), EC 2.7.1.107
   1,2-Diisoheptadecanoyl-sn-glycerol + ATP <-> ADP + 1,2-diisoheptadecanoyl-sn-glycerol 3-phosphate  (cytosol)
   Genes: MCI6346394.1

154. isoheptadecanoyl-phosphatidate cytidylyltransferase (rxn10220_c0), EC 2.7.7.41
   CTP + 1,2-diisoheptadecanoyl-sn-glycerol 3-phosphate -> PPi + H+ + CDP-1,2-diisoheptadecanoylglycerol  (cytosol)
   Genes: MCI6346175.1

155. isoheptadecanoyl-CDPdiacylglycerol-serine O-phosphatidyltransferase (rxn10226_c0), EC 2.7.8.8
   CDP-1,2-diisoheptadecanoylglycerol + L-Serine -> Diisoheptadecanoylphosphatidylserine + CMP + 2 H+  (cytosol)
   Genes: MCI6346023.1

156. isoheptadecanoyl-phosphatidylserine decarboxylase (rxn10232_c0), EC 4.1.1.65
   2 H+ + Diisoheptadecanoylphosphatidylserine -> Diisoheptadecanoylphosphatidylethanolamine + CO2  (cytosol)
   Genes: MCI6344890.1

157. isoheptadecanoyl-CDPdiacylglycerol:sn-glycerol-3-phosphate 3-phosphatidyltransferase (rxn10259_c0), EC 2.7.8.5
   Glycerol-3-phosphate + CDP-1,2-diisoheptadecanoylglycerol <-> Diisoheptadecanoylphosphatidylglycerophosphate + CMP  (cytosol)
   Genes: MCI6345202.1

158. 3-hydroxyacyl-[acyl-carrier-protein] dehydratase (n-C18:0) (rxn07979_c0), EC 4.2.1.61
   R-3-Hydroxyoctadecanoyl-acyl-carrierprotein- <-> trans-octadec-2-enoyl-[acyl-carrier protein] + H2O  (cytosol)
   Genes: MCI6346169.1

159. 10-methyl-3-hydroxy-dodecanoyl-ACP hydro-lyase (rxn05373_c0), EC 4.2.1.0
   10-methyl-3-hydroxy-dodecanoyl-ACP <-> 10-methyl-trans-dodec-2-enoyl-ACP + H2O  (cytosol)
   Genes: MCI6344894.1 or MCI6346169.1

160. glycerol-3-phosphate acyltransferase (C18:1) (rxn08552_c0), EC 2.3.1.15
   2 H+ + Glycerol-3-phosphate + Octadecenoyl-ACP -> ACP + 1-octadec-11-enoyl-sn-glycerol 3-phosphate  (cytosol)
   Genes: MCI6345593.1

161. 1-octadec-7-enoyl-sn-glycerol 3-phosphate O-acyltransferase (n-C18:1) (rxn08089_c0), EC 2.3.1.51
   Octadecenoyl-ACP + 1-octadec-11-enoyl-sn-glycerol 3-phosphate + H+ -> ACP + 1,2-dioctadec-11-enoyl-sn-glycerol 3-phosphate  (cytosol)
   Genes: MCI6345920.1

162. 3-Oxooctodecanoyl-ACP:malonyl-[acyl-carrier-protein] C-acyltransferase (decarboxylating) (rxn05460_c0), EC 2.3.1.0
   hexadecanoyl-acp + Malonyl-acyl-carrierprotein- -> CO2 + ACP + 3-Oxooctodecanoyl-ACP  (cytosol)
   Genes: MCI6346442.1 or MCI6346130.1 or MCI6346064.1 or MCI6346143.1

163. 3-Hydroxyoctodecanoyl-ACP:NADP+ oxidoreductase (rxn05461_c0), EC 1.1.1.0
   3-Oxooctodecanoyl-ACP + NADPH + H+ <-> 3-Hydroxyoctodecanoyl-ACP + NADP  (cytosol)
   Genes: MCI6346062.1

164. trans-Octodec-2-enoyl-ACP hydro-lyase (rxn05462_c0), EC 4.2.1.0
   3-Hydroxyoctodecanoyl-ACP <-> trans-Octodec-2-enoyl-ACP + H2O  (cytosol)
   Genes: MCI6346169.1

165. 9-methyl-3-hydroxy-decanoyl-ACP hydro-lyase (rxn05394_c0), EC 4.2.1.0
   9-methyl-3-hydroxy-decanoyl-ACP <-> 9-methyl-trans-dec-2-enoyl-ACP + H2O  (cytosol)
   Genes: MCI6344894.1

166. FACOAL140(ISO) (rxn05247_c0), EC 6.2.1.3
   fa1 + ATP + CoA -> PPi + AMP + fa1coa  (cytosol)
   Genes: MCI6346408.1 or MCI6345301.1

167. isotetradecanoyl-1-acylglycerol-3-phosphate O-acyltransferase (rxn10216_c0), EC 2.3.1.51
   fa1coa + 1-isotetradecanoyl-sn-glycerol 3-phosphate -> CoA + H+ + 1,2-diisotetradecanoyl-sn-glycerol 3-phosphate  (cytosol)
   Genes: MCI6345920.1

168. isotetradecanoyl-phosphatidate cytidylyltransferase (rxn10222_c0), EC 2.7.7.41
   1,2-diisotetradecanoyl-sn-glycerol 3-phosphate + CTP -> PPi + H+ + CDP-1,2-diisotetradecanoylglycerol  (cytosol)
   Genes: MCI6346175.1

169. isotetradecanoyl-CDPdiacylglycerol-serine O-phosphatidyltransferase (rxn10228_c0), EC 2.7.8.8
   CDP-1,2-diisotetradecanoylglycerol + L-Serine -> Diisotetradecanoylphosphatidylserine + CMP + 2 H+  (cytosol)
   Genes: MCI6346023.1

170. isotetradecanoyl-phosphatidylserine decarboxylase (rxn10234_c0), EC 4.1.1.65
   2 H+ + Diisotetradecanoylphosphatidylserine -> Diisotetradecanoylphosphatidylethanolamine + CO2  (cytosol)
   Genes: MCI6344890.1

171. isotetradecanoyl-CDPdiacylglycerol:sn-glycerol-3-phosphate 3-phosphatidyltransferase (rxn10261_c0), EC 2.7.8.5
   Glycerol-3-phosphate + CDP-1,2-diisotetradecanoylglycerol <-> Diisotetradecanoylphosphatidylglycerophosphate + CMP  (cytosol)
   Genes: MCI6345202.1

172. isotetradecanoyl-Diacylglycerol kinase (rxn10255_c0), EC 2.7.1.107
   1,2-Diisotetradecanoyl-sn-glycerol + ATP <-> ADP + 1,2-diisotetradecanoyl-sn-glycerol 3-phosphate  (cytosol)
   Genes: MCI6346394.1

173. isotetradecanoyl-glycerol-3-phosphate O-acyltransferase (rxn10207_c0), EC 2.3.1.15
   Glycerol-3-phosphate + fa1coa -> CoA + 1-isotetradecanoyl-sn-glycerol 3-phosphate  (cytosol)
   Genes: MCI6345593.1

174. Glycolate oxidase (rxn08655_c0)
   Glycolate + Ubiquinone-8 <-> Glyoxalate + Ubiquinol-8  (cytosol)
   Genes: MCI6344825.1

175. RXN-13329 (rxn23589_c0)
   NH3 + Glyoxalate -> H2O + Iminoglycine  (cytosol)

176. Glycerone phosphate phosphohydrolase (alkaline optimum) (rxn00743_c0), EC 3.1.3.1, 3.1.3.2
   H2O + Glycerone-phosphate -> Phosphate + Glycerone  (cytosol)
   Genes: MCI6345466.1

177. glycerol-3-phosphate: acyl-coa acyltransferase (16:0) (rxn10202_c0), EC 2.3.1.15
   H+ + Glycerol-3-phosphate + Palmitoyl-CoA -> CoA + 1-hexadecanoyl-sn-glycerol 3-phosphate  (cytosol)
   Genes: MCI6345593.1

178. 1-hexadecanoyl-sn-glycerol 3-phosphate O-acyltransferase (n-C16:0) (rxn08086_c0), EC 2.3.1.51
   Palmitoyl-ACP + 1-hexadecanoyl-sn-glycerol 3-phosphate + H+ -> ACP + 1,2-dihexadecanoyl-sn-glycerol 3-phosphate  (cytosol)
   Genes: MCI6345920.1

179. palmitoyl-1-acylglycerol-3-phosphate O-acyltransferase (rxn10211_c0), EC 2.3.1.51
   Palmitoyl-CoA + 1-hexadecanoyl-sn-glycerol 3-phosphate -> CoA + 1,2-dihexadecanoyl-sn-glycerol 3-phosphate  (cytosol)
   Genes: MCI6345920.1

180. FACOAL170(ISO) (rxn05252_c0), EC 6.2.1.3
   fa11 + ATP + CoA -> PPi + AMP + fa11coa  (cytosol)
   Genes: MCI6346408.1 or MCI6345301.1

181. isoheptadecanoyl-glycerol-3-phosphate O-acyltransferase (rxn10205_c0), EC 2.3.1.15
   fa11coa + Glycerol-3-phosphate -> 1-isoheptadecanoyl-sn-glycerol 3-phosphate + CoA  (cytosol)
   Genes: MCI6345593.1

182. isoheptadecanoyl-1-acylglycerol-3-phosphate O-acyltransferase (rxn10214_c0), EC 2.3.1.51
   fa11coa + 1-isoheptadecanoyl-sn-glycerol 3-phosphate -> 1,2-diisoheptadecanoyl-sn-glycerol 3-phosphate + CoA + H+  (cytosol)
   Genes: MCI6345920.1

183. 4-methyl-3-hydroxy-hexanoyl-ACP hydro-lyase (rxn05361_c0), EC 4.2.1.0
   4-methyl-3-hydroxy-hexanoyl-ACP <-> 4-methyl-trans-hex-2-enoyl-ACP + H2O  (cytosol)
   Genes: MCI6346169.1 or MCI6344894.1

184. FACOAL150(ISO) (rxn05249_c0), EC 6.2.1.3
   fa3 + ATP + CoA -> PPi + AMP + fa3coa  (cytosol)
   Genes: MCI6346408.1 or MCI6345301.1

185. isopentadecanoyl-glycerol-3-phosphate O-acyltransferase (rxn10208_c0), EC 2.3.1.15
   fa3coa + Glycerol-3-phosphate -> 1-isopentadecanoyl-sn-glycerol 3-phosphate + CoA  (cytosol)
   Genes: MCI6345593.1

186. isopentadecanoyl-1-acylglycerol-3-phosphate O-acyltransferase (rxn10217_c0), EC 2.3.1.51
   fa3coa + 1-isopentadecanoyl-sn-glycerol 3-phosphate -> CoA + H+ + 1,2-diisopentadecanoyl-sn-glycerol 3-phosphate  (cytosol)
   Genes: MCI6345920.1

187. Dihydrolipoamide:NAD+ oxidoreductase (rxn01241_c0), EC 1.8.1.4
   Dihydrolipoamide + NAD <-> Lipoamide + NADH + H+  (cytosol)
   Genes: MCI6346515.1

188. murein D,D-endopeptidase (murein4px4px4p) (periplasm) (rxn08898_c0)
   three disacharide linked murein units (tetrapeptide crosslinked tetrapeptide (A2pm->D-ala) & tetrapeptide corsslinked tetrapeptide (A2pm->D-ala)) (middle of chain) + H2O <-> three disacharide linked murein units (tetrapeptide crosslinked tetrapeptide (A2pm->D-ala), one uncrosslinked tetrapaptide) (middle of chain)  (cytosol)
   Genes: MCI6346528.1 or MCI6344873.1

189. diacylglycerol kinase (n-C12:0) (rxn08294_c0), EC 2.7.1.107
   1,2-Diacyl-sn-glycerol didodecanoyl + ATP -> ADP + 1,2-didodecanoyl-sn-glycerol 3-phosphate  (cytosol)
   Genes: MCI6346394.1

190. Gp4G hydrolase (rxn08667_c0)
   GppppG + H2O <-> 2 GDP  (cytosol)
   Genes: MCI6345363.1

191. glycerol-3-phosphate acyltransferase (C16:0) (rxn08549_c0), EC 2.3.1.15
   2 H+ + Glycerol-3-phosphate + Palmitoyl-ACP -> ACP + 1-hexadecanoyl-sn-glycerol 3-phosphate  (cytosol)
   Genes: MCI6345593.1 or MCI6346141.1 or MCI6346140.1 or MCI6346063.1

192. Maltodextrin phosphorylase (maltohexaose) (rxn08942_c0)
   Phosphate + Maltohexaose <-> Glucose-1-phosphate + Maltopentaose  (cytosol)
   Genes: MCI6345224.1

193. Maltodextrin phosphorylase (maltopentaose) (rxn08941_c0)
   Maltopentaose + Phosphate <-> Glucose-1-phosphate + Maltotetraose  (cytosol)
   Genes: MCI6345224.1

194. 1,4-alpha-glucan-branching enzyme (rxn05740_c0)
   Phosphate + Glycogen <-> Glucose-1-phosphate + glycogen(n-1)  (cytosol)
   Genes: MCI6345224.1

195. glycogen synthase (ADPGlc) (rxn08615_c0), EC 2.4.1.21
   glycogen(n-1) + ADPglucose <-> Glycogen + ADP  (cytosol)
   Genes: MCI6345152.1

196. 3-hydroxyacyl-[acyl-carrier-protein] dehydratase (n-C14:1) (rxn07977_c0), EC 4.2.1.61
   (R)-3-hydroxy-cis-myristol-7-eoyl-[acyl-carrier protein] <-> trans-3-cis-7-myristoleoyl-[acyl-carrier protein] + H2O  (cytosol)
   Genes: MCI6344894.1 or MCI6346169.1

197. protein-dithiol:NADP+ oxidoreductase (rxn06526_c0), EC 1.8.1.8
   Protein dithiol + NADP <-> Protein disulfide + NADPH + H+  (cytosol)
   Genes: MCI6345319.1

198. 4-amino-2-methyl-5-phosphomethylpyrimidine synthetase (rxn08131_c0)
   H2O + NAD + AIR <-> 4-Amino-5-phosphomethyl-2-methylpyrimidine + NADH + 2 Formate + 4 H+  (cytosol)
   Genes: MCI6345413.1

199. polyphosphate kinase (rxn00104_c0), EC 2.7.4.1
   ATP + PPi + H+ <-> ADP + Triphosphate  (cytosol)
   Genes: MCI6345513.1

200. adenylate kinase (Inorganic triphosphate) (rxn10052_c0)
   Triphosphate + AMP <-> ADP + PPi  (cytosol)
   Genes: MCI6345047.1

201. fatty-acid--CoA ligase (octadecenoate) (rxn09448_c0)
   octadecenoate + ATP + CoA -> Octadecenoyl-CoA + PPi + AMP  (cytosol)
   Genes: MCI6346408.1 or MCI6345301.1

202. diacylglycerol kinase (n-C14:0) (rxn08295_c0), EC 2.7.1.107
   1,2-Diacyl-sn-glycerol ditetradecanoyl + ATP -> ADP + 1,2-ditetradecanoyl-sn-glycerol 3-phosphate  (cytosol)
   Genes: MCI6346394.1

203. Amylomaltase (maltohexaose) (rxn08129_c0), EC 2.4.1.25
   Maltose + Maltohexaose <-> Maltoheptaose + D-Glucose  (cytosol)
   Genes: MCI6345849.1

204. 4-(phosphonooxy)threonine:NAD oxidoreductase (rxn11663_c0), EC 1.1.1.262
   NAD + 4-(Phosphonooxy)-threonine -> NADH + CO2 + 3-Amino-2-oxopropyl phosphate  (cytosol)
   Genes: MCI6345158.1

205. diacylglycerol kinase (n-C16:1) (rxn08298_c0), EC 2.7.1.107
   1,2-Diacyl-sn-glycerol dihexadec-9-enoyl + ATP -> ADP + 1,2-dihexadec-9-enoyl-sn-glycerol 3-phosphate  (cytosol)
   Genes: MCI6346394.1

206. rxn04132 (rxn04132_c0)
   5-Hydroxyisourate + H2O -> CO2 + H+ + (R)-Allantoin  (cytosol)

207. rxn04133 (rxn04133_c0)
   H2O + 5-Hydroxyisourate -> Allantoin + CO2 + H+  (cytosol)

208. rxn12008 (rxn12008_c0), EC 2.5.1.-
   all-trans-Heptaprenyl diphosphate + Isopentenyldiphosphate -> PPi + H+ + Farnesylfarnesylgeraniol  (cytosol)

209. O-Succinylbenzoyl-CoA 1,4-dihydroxy-2-naphthoate-lyase (rxn02898_c0), EC 4.1.3.36
   Succinylbenzoyl-CoA -> CoA + 1-4-Dihydroxy-2-naphthoate  (cytosol)

210. LPS heptose kinase I (LPS core synthesis) (rxn08708_c0)
   ATP + heptosyl-heptosyl-kdo2-lipidA -> phospho-heptosyl-heptosyl-kdo2-lipidA + ADP + 4 H+  (cytosol)

211. heptosyltransferase III (LPS core synthesis) (rxn08712_c0)
   ADP-L-glycero-D-manno-heptose + phospho-heptosyl-heptosyl-kdo2-lipidA -> ADP + heptosyl-phospho-heptosyl-heptosyl-kdo2-lipidA  (cytosol)

212. LPS heptose kinase II (LPS core synthesis) (rxn08709_c0)
   heptosyl-phospho-heptosyl-heptosyl-kdo2-lipidA + ATP -> phospho-heptosyl-phospho-heptosyl-heptosyl-kdo2-lipidA + ADP + H+  (cytosol)

213. 3-deoxy-D-manno-octulosonic acid transferase III (LPS core biosynthesis) (rxn08954_c0)
   CMP-KDO + phospho-heptosyl-phospho-heptosyl-heptosyl-kdo2-lipidA -> CMP + H+ + kdo-phospho-heptosyl-phospho-heptosyl-heptosyl-kdo2-lipidA  (cytosol)

214. rhamnosyltransferase I (LPS core biosynthesis) (rxn09225_c0)
   kdo-phospho-heptosyl-phospho-heptosyl-heptosyl-kdo2-lipidA + 4 H+ + dTDP-rhamnose -> inner core oligosaccharide lipid A + dTDP  (cytosol)

215. glucosyltransferase I (LPS core synthesis) (rxn08618_c0)
   UDP-glucose + inner core oligosaccharide lipid A -> UDP + 4 H+ + glucosyl-inner core oligosaccharide lipid A  (cytosol)

216. galactosyltransferase I (LPS core synthesis) (rxn08583_c0)
   glucosyl-inner core oligosaccharide lipid A + UDP-glucose -> galactosyl-glucosyl-inner core oligosaccharide lipid A + UDP  (cytosol)

217. glucosyltransferase II (LPS core synthesis) (rxn08619_c0)
   UDP-glucose + galactosyl-glucosyl-inner core oligosaccharide lipid A -> UDP + glucosyl-galactosyl-glucosyl-inner core oligosaccharide lipid A  (cytosol)

218. glucosyltransferase III (LPS core synthesis) (rxn08620_c0)
   glucosyl-galactosyl-glucosyl-inner core oligosaccharide lipid A + UDP-glucose -> UDP + glucosyl-glucosyl-galactosyl-glucosyl-inner core oligosaccharide lipid A  (cytosol)

219. heptosyltransferase IV (LPS core synthesis) (rxn08713_c0)
   glucosyl-glucosyl-galactosyl-glucosyl-inner core oligosaccharide lipid A + ADP-L-glycero-D-manno-heptose -> ADP + core oligosaccharide lipid A  (cytosol)

220. NCAIR synthetase and NCAIR mutase (rxn05229_c0)
   ATP + H2CO3 + AIR -> ADP + Phosphate + H+ + 5'-Phosphoribosyl-4-carboxy-5-aminoimidazole  (cytosol)

221. Adenosine 3',5'-bisphosphate 3'-phosphohydrolase (rxn00137_c0), EC 3.1.3.7
   H2O + Adenosine 3-5-bisphosphate -> Phosphate + AMP  (cytosol)

222. 3-oxoacyl-[acyl-carrier-protein] reductase (rxn12940_c0)
   NADPH + H+ + 3-oxooctanoyl-acp -> 3-hydroxyoctanoyl-acp + NADP  (cytosol)

223. 3-hydroxyacyl-[acyl-carrier-protein] dehydrase (rxn12929_c0)
   3-hydroxyoctanoyl-acp -> H2O + (2E)-Octenoyl-[acp]  (cytosol)

224. 3-oxoacyl-[acyl-carrier-protein] reductase (rxn12941_c0)
   NADPH + H+ + 3-oxodecanoyl-acp -> NADP + 3-hydroxydecanoyl-acp  (cytosol)

225. 3-hydroxyacyl-[acyl-carrier-protein] dehydrase (rxn12930_c0)
   3-hydroxydecanoyl-acp -> H2O + (2E)-Decenoyl-[acp]  (cytosol)

226. CYSTATHIONASE-RXN (rxn19346_c0)
   H2O + (2R)-2-azaniumyl-4-{[(2R)-2-azaniumyl-2-carboxylatoethyl]sulfanyl}butanoate -> L-Cysteine + L-Homoserine  (cytosol)

227. 4-amino-2-methyl-5-phosphomethylpyrimidine synthetase (rxn10095_c0)
   H2O + AIR -> 2 Formate + 4 H+ + 4-Amino-5-phosphomethyl-2-methylpyrimidine  (cytosol)

228. rxn47493_c0
   NH3 + phosphoribulosylformimino-AICAR-phosphate -> H2O + H+ + D-erythro-imidazol-glycerol-phosphate + AICAR  (cytosol)

229. O3-acetyl-L-serine:thiosulfate 2-amino-2-carboxyethyltransferase (reducing, L-cysteine-forming) (rxn05733_c0), EC 2.5.1.47, 2.5.1.49
   H2S2O3 + O-Acetyl-L-serine + trdrd -> Acetate + Sulfite + H+ + L-Cysteine + trdox  (cytosol)
   Genes: MCI6344947.1 or MCI6345814.1

230. peptide-methionine:thioredoxin-disulfide S-oxidoreductase (rxn07438_c0), EC 1.8.4.12
   Peptide-L-methionine + H2O + trdox <-> Peptide-L-methionine (R)-S-oxide + trdrd  (cytosol)
   Genes: MCI6345389.1

231. dihydroorotic acid (menaquinone-8) (rxn08336_c0), EC 1.3.3.1
   S-Dihydroorotate + Menaquinone 8 -> Orotate + Menaquinol 8  (cytosol)
   Genes: MCI6345804.1

232. fumarate reductase (rxn08527_c0), EC 1.3.99.1
   Fumarate + Menaquinol 8 <-> Succinate + Menaquinone 8  (cytosol)
   Genes: MCI6344887.1

233. fumarate reductase (rxn08528_c0), EC 1.3.99.1
   Fumarate + 2-Demethylmenaquinol 8 <-> 2-Demethylmenaquinone 8 + Succinate  (cytosol)
   Genes: MCI6344887.1

234. Glycolate oxidase (rxn08657_c0)
   Glycolate + 2-Demethylmenaquinone 8 -> Glyoxalate + 2-Demethylmenaquinol 8  (cytosol)
   Genes: MCI6344825.1

235. S-adenosylmethione:2-demethylmenaquinone methyltransferase (rxn10094_c0)
   S-Adenosyl-L-methionine + 2-Demethylmenaquinone 8 -> S-Adenosyl-homocysteine + H+ + Menaquinone 8  (cytosol)

236. L-Lactate dehydrogenase (menaquinone) (rxn08793_c0), EC 1.1.2.3
   L-Lactate + Menaquinone 8 -> Pyruvate + Menaquinol 8  (cytosol)
   Genes: MCI6346225.1

237. Glycolate oxidase (rxn08656_c0)
   Glycolate + Menaquinone 8 -> Glyoxalate + Menaquinol 8  (cytosol)
   Genes: MCI6344825.1